GCA_002925905.1 (dienerlab/2026_strain_course): PWY1ZNC-1
Organism: an organism or community that the file does not name
7 reactions and 5 genes.

1. ATP:sulfate adenylyltransferase, EC 2.7.7.4
   ATP + Sulfate <=> PPi + APS  (cytosol)
   Genes: PRDB01000020_1_49 and PRDB01000020_1_50

2. ATP:adenylylsulfate 3'-phosphotransferase, EC 2.7.1.25
   ATP + APS => H+ + ADP + 3-phosphoadenylylsulfate  (cytosol)
   Genes: PRDB01000020_1_51

3. adenosine 3',5'-bisphosphate,sulfite:oxidized-thioredoxin oxidoreductase (3'-phosphoadenosine-5'-phosphosulfate -forming), EC 1.8.4.8
   3-phosphoadenylylsulfate + trdrd => H+ + Adenosine 3-5-bisphosphate + Sulfite + trdox  (cytosol)
   Genes: PRDB01000020_1_42

4. sulphite reductase, EC 1.8.7.1
   6 H+ + Sulfite + 6 Reducedferredoxin => 3 H2O + H2S + 6 Oxidizedferredoxin  (cytosol)
   Genes: PRDB01000020_1_41

5. phosphoadenylyl-sulfate reductase (glutaredoxin), EC 1.8.4.8
   3-phosphoadenylylsulfate + glutaredoxin (reduced) => H+ + Adenosine 3-5-bisphosphate + Sulfite + glutaredoxin (oxidized)  (cytosol)
   Genes: PRDB01000020_1_42

6. ATP:selenate adenylyltransferase, EC 2.7.7.4
   ATP + Selenate => PPi + H+ + Adenylylselenate  (cytosol)
   Genes: PRDB01000020_1_49 and PRDB01000020_1_50

7. ATP:adenylylsulfate 3'-phosphotransferase, EC 2.7.1.25
   ATP + Adenylylselenate => H+ + ADP + 3'-Phosphoadenylylselenate  (cytosol)
   Genes: PRDB01000020_1_51